Galactose Degradation/Leloir Pathway (SMP0430105)

Organism: Serratia liquefaciens ATCC 27592
Category: Metabolite Pathway / Metabolic
Propagated by homology from SMP0000903

Description
The degradation of galactose, also known as Leloir pathway, requires 3 main enzymes once Beta-D-galactose has been converted to galactose through an Aldose-1-epimerase. These are: galactokinase , galactose-1-phosphate uridylyltransferase and UDP-glucose 4-epimerase. Beta-D-galactose can be uptaken from the environment through a galactose proton symporter. It can also be produced by lactose degradation involving a lactose permease to uptake lactose from the environment and a beta-galactosidase to turn lactose into Beta-D-galactose. Galactose is degraded through the following process: Beta-D-galactose is introduced into the cytoplasm through a galactose proton symporter, or it can be synthesized from an alpha lactose that is introduced into the cytoplasm through a lactose permease. Alpha lactose interacts with water through a beta-galactosidase resulting in a beta-D-glucose and beta-D-galactose. Beta-D-galactose is isomerized into D-galactose. D-Galactose undergoes phosphorylation through a galactokinase, hence producing galactose 1 phosphate. On the other side of the pathway, a gluose-1-phosphate (product of the interaction of alpha-D-glucose 6-phosphate with a phosphoglucomutase resulting in a alpha-D-glucose-1-phosphate, an isomer of Glucose 1-phosphate, or an isomer of Beta-D-glucose 1-phosphate) interacts with UTP and a hydrogen ion in order to produce a uridine diphosphate glucose. This is followed by the interaction of galactose-1-phosphate with an established amount of uridine diphosphate glucose through a galactose-1-phosphate uridylyltransferase, which in turn output a glucose-1-phosphate and a uridine diphosphate galactose. The glucose -1-phosphate is transformed into a uridine diphosphate glucose through UTP--glucose-1-phosphate uridylyltransferase. The product, uridine diphosphate glucose, can undergo a reversible reaction in which it can be turned into uridine diphosphategalactose through an UDP-glucose 4-epimerase, and so the cycle can keep going as long as more lactose or galactose is imported into the cell.